Cardiolipin Biosynthesis CL(20:2(11Z,14Z)/22:6(4Z,7Z,10Z,13Z,16Z,19Z)/18:2(9Z,12Z)/22:5(4Z,7Z,10Z,13Z,16Z)) (SMP0343353)

Organism: Mus musculus
Category: Metabolite Pathway / Metabolic

Reactions among these elements
1. Dihydroxyacetone phosphate + NADH => Glycerol 3-phosphate + NAD; catalyst: Glycerol-3-phosphate dehydrogenase [NAD(+)], cytoplasmic (Gpd1)
2. Eicosadienoyl-CoA + Glycerol 3-phosphate => Coenzyme A + LysoPA(20:2(11Z,14Z)/0:0); catalyst: Glycerol-3-phosphate acyltransferase (Gpam)
3. LysoPA(20:2(11Z,14Z)/0:0) + Docosahexaenoyl-CoA => Coenzyme A + PA(20:2(11Z,14Z)/22:6(4Z,7Z,10Z,13Z,16Z,19Z)); catalyst: 1-Acyl-sn-glycerol-3-phosphate acyltransferase epsilon

Proteins
Glycerol-3-phosphate dehydrogenase [NAD(+)], cytoplasmic (Gpd1, P13707); Glycerol-3-phosphate dehydrogenase [NAD(+)], cytoplasmic (Gpd1, Q5DTS5); 1-Acyl-sn-glycerol-3-phosphate acyltransferase epsilon (Agpat5, Q9D1E8); 1-acyl-sn-glycerol-3-phosphate acyltransferase epsilon (Agpat5, Q8CGN6); Phosphatidate cytidylyltransferase 2 (Cds2, Q99L43); Phosphatidate cytidylyltransferase 2 (Cds2, Q6NSU1); CDP-diacylglycerol--glycerol-3-phosphate 3-phosphatidyltransferase, mitochondrial (Pgs1, Q8BHF7); CDP-diacylglycerol--glycerol-3-phosphate 3-phosphatidyltransferase, mitochondrial (Pgs1, Q8R4R7); Phosphatidylglycerophosphatase and protein-tyrosine phosphatase 1 (Ptpmt1, Q66GT5); Phosphatidylglycerophosphatase and protein-tyrosine phosphatase 1 (Ptpmt1, Q9D622); Glycerol-3-phosphate acyltransferase; Cardiolipin synthase

Genes in the diagram
Gpam, Crls1

Metabolites
CDP-DG(18:2(9Z,12Z)/22:5(4Z,7Z,10Z,13Z,16Z)); Coenzyme A; Cytidine monophosphate; Cytidine triphosphate; Dihydroxyacetone phosphate; Docosahexaenoyl-CoA; Eicosadienoyl-CoA; Glycerol 3-phosphate; Hydrogen Ion; LysoPA(20:2(11Z,14Z)/0:0); NAD; NADH; PA(20:2(11Z,14Z)/22:6(4Z,7Z,10Z,13Z,16Z,19Z)); PG(16:0/16:0); Phosphate; Pyrophosphate; Water

Summary
Cardiolipin (CL) is an important component of the inner mitochondrial membrane where it constitutes about 20% of the total lipid composition. It is essential for the optimal function of numerous enzymes that are involved in mitochondrial energy metabolism (Wikipedia). Cardiolipin biosynthesis occurs mainly in the mitochondria, but there also exists an alternative synthesis route for CDP-diacylglycerol that takes place in the endoplasmic reticulum. This second route may supplement this pathway. All membrane-localized enzymes are coloured dark green in the image. First, dihydroxyacetone phosphate (or glycerone phosphate) from glycolysis is used by the cytosolic enzyme glycerol-3-phosphate dehydrogenase [NAD(+)] to synthesize sn-glycerol 3-phosphate. Second, the mitochondrial outer membrane enzyme glycerol-3-phosphate acyltransferase esterifies an acyl-group to the sn-1 position of sn-glycerol 3-phosphate to form 1-acyl-sn-glycerol 3-phosphate (lysophosphatidic acid or LPA). Third, the enzyme 1-acyl-sn-glycerol-3-phosphate acyltransferase converts LPA into phosphatidic acid (PA or 1,2-diacyl-sn-glycerol 3-phosphate) by esterifying an acyl-group to the sn-2 position of the glycerol backbone. PA is then transferred to the inner mitochondrial membrane to continue cardiolipin synthesis. Fourth, magnesium-dependent phosphatidate cytidylyltransferase catalyzes the conversion of PA into CDP-diacylglycerol. Fifth, CDP-diacylglycerol--glycerol-3-phosphate 3-phosphatidyltransferase synthesizes phosphatidylglycerophosphate (PGP). Sixth, phosphatidylglycerophosphatase and protein-tyrosine phosphatase dephosphorylates PGP to form phosphatidylglycerol (PG). Last, cardiolipin synthase catalyzes the synthesis of cardiolipin by transferring a phosphatidyl group from a second CDP-diacylglycerol to PG. It requires a divalent metal cation cofactor.

References
PMID 3027100, PMID 3755721, PMID 3015943, PMID 1721057, PMID 16682971, PMID 16141072